# Cardiolipin Biosynthesis CL(18:1(9Z)/18:1(11Z)/22:5(7Z,10Z,13Z,16Z,19Z)/20:4(5Z,8Z,11Z,14Z)) (SMP0079225, PW080241)

Organism: Bos taurus
Category: Metabolic

## Summary
Cardiolipin (CL) is an important component of the inner mitochondrial membrane where it constitutes about 20% of the total lipid composition. It is essential for the optimal function of numerous enzymes that are involved in mitochondrial energy metabolism. (Wikipedia) Cardiolipin biosynthesis occurs mainly in the mitochondria, but there also exists an alternative synthesis route for CDP-diacylglycerol that takes place in the endoplasmic reticulum. This second route may supplement this pathway. All membrane-localized enzymes are coloured dark green in the image. First, dihydroxyacetone phosphate (or glycerone phosphate) from glycolysis is used by the cytosolic enzyme glycerol-3-phosphate dehydrogenase [NAD(+)] to synthesize sn-glycerol 3-phosphate. Second, the mitochondrial outer membrane enzyme glycerol-3-phosphate acyltransferase esterifies an acyl-group to the sn-1 position of sn-glycerol 3-phosphate to form 1-acyl-sn-glycerol 3-phosphate (lysophosphatidic acid or LPA). Third, the enzyme 1-acyl-sn-glycerol-3-phosphate acyltransferase converts LPA into phosphatidic acid (PA or 1,2-diacyl-sn-glycerol 3-phosphate) by esterifying an acyl-group to the sn-2 position of the glycerol backbone. PA is then transferred to the inner mitochondrial membrane to continue cardiolipin synthesis. Fourth, magnesium-dependent phosphatidate cytidylyltransferase catalyzes the conversion of PA into CDP-diacylglycerol. Fifth, CDP-diacylglycerol--glycerol-3-phosphate 3-phosphatidyltransferase synthesizes phosphatidylglycerophosphate (PGP). Sixth, phosphatidylglycerophosphatase and protein-tyrosine phosphatase dephosphorylates PGP to form phosphatidylglycerol (PG). Last, cardiolipin synthase catalyzes the synthesis of cardiolipin by transferring a phosphatidyl group from a second CDP-diacylglycerol to PG. It requires a divalent metal cation cofactor.

## Reactions and transport
1. NADH + Dihydroxyacetone phosphate + Hydrogen Ion => NAD + Glycerol 3-phosphate; catalysed by Glycerol-3-phosphate dehydrogenase [NAD(+)], cytoplasmic (GPD1)
2. Oleoyl-CoA + Glycerol 3-phosphate => Coenzyme A + LPA(18:1(9Z)/0:0); catalysed by Dihydroxyacetone phosphate acyltransferase (GNPAT)
3. LPA(18:1(9Z)/0:0) + cis-Vaccenoyl-CoA => Coenzyme A + PA(18:1(9Z)/18:1(11Z)); catalysed by 1-acyl-sn-glycerol-3-phosphate acyltransferase delta (AGPAT4)
4. Transport: PA(18:1(9Z)/18:1(11Z)) [Mitochondrial Outer Membrane] => PA(18:1(9Z)/18:1(11Z)) [Mitochondrial Inner Membrane]
5. Cytidine triphosphate + PA(18:1(9Z)/18:1(11Z)) => CDP-DG(18:1(9Z)/18:1(11Z)) + Pyrophosphate; catalysed by Phosphatidate cytidylyltransferase 2 (CDS2); EC 2.7.7.41
6. CDP-DG(18:1(9Z)/18:1(11Z)) + Glycerol 3-phosphate => Cytidine monophosphate + PGP(18:1(9Z)/18:1(11Z)); catalysed by CDP-diacylglycerol--glycerol-3-phosphate 3-phosphatidyltransferase, mitochondrial (PGS1); EC 2.7.8.5
7. Water + PGP(18:1(9Z)/18:1(11Z)) => PG(18:1(9Z)/18:1(11Z)) + Phosphate; catalysed by Protein tyrosine phosphatase, mitochondrial 1 (PTPMT1)
8. PG(18:1(9Z)/18:1(11Z)) + CDP-DG(22:5(7Z,10Z,13Z,16Z,19Z)/20:4(5Z,8Z,11Z,14Z)) => Cytidine monophosphate + CL(18:1(9Z)/18:1(11Z)/22:5(7Z,10Z,13Z,16Z,19Z)/20:4(5Z,8Z,11Z,14Z)); catalysed by CRLS1 protein (CRLS1)

## Linked pathways
Glycolysis via Dihydroxyacetone phosphate

## Proteins
Glycerol-3-phosphate dehydrogenase [NAD(+)], cytoplasmic (GPD1, Q5EA88); Phosphatidate cytidylyltransferase 2 (CDS2, A0JNC1); Dihydroxyacetone phosphate acyltransferase (GNPAT, A4IF87); CDP-diacylglycerol--glycerol-3-phosphate 3-phosphatidyltransferase, mitochondrial (PGS1, Q2KJ28); CRLS1 protein (CRLS1, A5PJS7); Protein tyrosine phosphatase, mitochondrial 1 (PTPMT1, Q2NKZ7); 1-acyl-sn-glycerol-3-phosphate acyltransferase delta (AGPAT4, Q5E9R2)

## Metabolites
CDP-DG(18:1(9Z)/18:1(11Z)); CDP-DG(22:5(7Z,10Z,13Z,16Z,19Z)/20:4(5Z,8Z,11Z,14Z)); CL(18:1(9Z)/18:1(11Z)/22:5(7Z,10Z,13Z,16Z,19Z)/20:4(5Z,8Z,11Z,14Z)); Coenzyme A; Cytidine monophosphate; Cytidine triphosphate; Dihydroxyacetone phosphate; Glycerol 3-phosphate; Hydrogen Ion; LPA(18:1(9Z)/0:0); NAD; NADH; Oleoyl-CoA; PA(18:1(9Z)/18:1(11Z)); PG(18:1(9Z)/18:1(11Z)); PGP(18:1(9Z)/18:1(11Z)); Phosphate; Pyrophosphate; Water; cis-Vaccenoyl-CoA